One subsystem of iJB785 (SophiaSantos/DesignOptimizationMicrobialCommunities), a genome-scale metabolic model of Synechococcus elongatus PCC 7942 = FACHB-805: 3 reactions and 3 genes.
The model file names no subsystems; reactions are grouped by the subsystem or pathway that their identifiers have in BiGG, VMH, KEGG or MetaCyc, so a group may be only a fragment of its pathway.

1. Cyanate lyase
   H+ + Cyanate + HCO3- => CO2 + Carbamate  (cytosol)
   Genes: Synpcc7942_2104

2. Nitrite reductase (ferredoxin)
   2 H+ + Nitrate + 2 Reduced ferredoxin => 2 Oxidized ferredoxin + H2O + Nitrite  (cytosol)
   Genes: Synpcc7942_1235

3. Nitrite reductase (ferredoxin)
   8 H+ + 6 Reduced ferredoxin + Nitrite => 6 Oxidized ferredoxin + ammonium ion + 2 H2O  (cytosol)
   Genes: Synpcc7942_1240

Genes: Synpcc7942_2104, Synpcc7942_1240, Synpcc7942_1235

Subsystem: Nitrogen metabolism